Organism: Homo sapiens
Category: Metabolite Pathway / Metabolic

## Reactions and transport
1. NADH + Dihydroxyacetone phosphate + Hydrogen Ion => NAD + Glycerol 3-phosphate; catalysed by Glycerol-3-phosphate dehydrogenase [NAD(+)], cytoplasmic (GPD1)
2. Isoeicosanoyl-CoA + Glycerol 3-phosphate => Coenzyme A + LPA(i-20:0/0:0); catalysed by Glycerol-3-phosphate acyltransferase 1, mitochondrial (GPAM)
3. LPA(i-20:0/0:0) + Anteisoheneicosanoyl-CoA => Coenzyme A + PA(i-20:0/a-21:0); catalysed by 1-acyl-sn-glycerol-3-phosphate acyltransferase alpha (AGPAT1)
4. PA(i-20:0/a-21:0) + Water => DG(i-20:0/a-21:0/0:0) + Phosphate; catalysed by Phosphatidate phosphatase LPIN1 (LPIN1)
5. Isononadecanoyl-CoA + DG(i-20:0/a-21:0/0:0) => Coenzyme A + TG(i-20:0/a-21:0/i-19:0); catalysed by Diacylglycerol O-acyltransferase 1 (DGAT1)

## Linked pathways
Glycolysis via Dihydroxyacetone phosphate

## Proteins
Glycerol-3-phosphate acyltransferase 1, mitochondrial (GPAM, Q9HCL2); Glycerol-3-phosphate dehydrogenase [NAD(+)], cytoplasmic (GPD1, P21695); 1-acyl-sn-glycerol-3-phosphate acyltransferase alpha (AGPAT1, Q99943); Diacylglycerol O-acyltransferase 1 (DGAT1, O75907); Phosphatidate phosphatase LPIN1 (LPIN1, Q14693)

## Metabolites
Anteisoheneicosanoyl-CoA; Coenzyme A; DG(i-20:0/a-21:0/0:0); Dihydroxyacetone phosphate; Glycerol 3-phosphate; Hydrogen Ion; Isoeicosanoyl-CoA; Isononadecanoyl-CoA; LPA(i-20:0/0:0); NAD; NADH; PA(i-20:0/a-21:0); Phosphate; TG(i-20:0/a-21:0/i-19:0); Water

## Description
A triglyceride (TG, triacylglycerol, TAG, or triacylglyceride) is an ester derived from glycerol and three fatty acids. Triglycerides are the main constituents of body fat in humans and other animals, as well as vegetable fat. They are also present in the blood to enable the bidirectional transference of adipose fat and blood glucose from the liver, and are a major component of human skin oils. (Wikipedia) De novo biosynthesis of triglycerides is also known as the phosphatidic acid pathway, and it is mainly associated with the liver and adipose tissue. All membrane-localized enzymes are coloured dark green in the image. First, dihydroxyacetone phosphate (or glycerone phosphate) from glycolysis is used by the cytosolic enzyme glycerol-3-phosphate dehydrogenase [NAD(+)] to synthesize sn-glycerol 3-phosphate. Second, the mitochondrial outer membrane enzyme glycerol-3-phosphate acyltransferase esterifies an acyl-group to the sn-1 position of sn-glycerol 3-phosphate to form 1-acyl-sn-glycerol 3-phosphate (lysophosphatidic acid or LPA). The next three steps are localized to the endoplasmic reticulum membrane. The enzyme 1-acyl-sn-glycerol-3-phosphate acyltransferase converts LPA into phosphatidic acid (1,2-diacyl-sn-glycerol 3-phosphate) by esterifying an acyl-group to the sn-2 position of the glycerol backbone. Next, magnesium-dependent phosphatidate phosphatase catalyzes the conversion of phosphatidic acid into diacylglycerol. Last, the enzyme diacylglycerol O-acyltransferase synthesizes triacylglycerol from diacylglycerol and a fatty acyl-CoA.

## References
PMID 18238778, PMID 21873652, PMID 16214399, PMID 8944226, PMID 24549054, PMID 7772607, PMID 14702039, PMID 17974005

Pathway: De Novo Triacylglycerol Biosynthesis TG(i-20:0/a-21:0/i-19:0) (SMP0040326, PW041230)